Alcanivorax-pacificus (paromita98/RECONSTRUCTION-OF-GENOME-SCALE-METABOLIC-MODEL): L-isoleucine biosynthesis III
Organism: Isoalcanivorax pacificus
21 reactions and 5 genes.

reaction | equation | compartment | EC | gene rule | PMID
L-Leucine:2-oxoglutarate aminotransferase | 2-Oxoglutarate + L-Leucine ⇌ L-Glutamate + 4MOP | cytosol | 2.6.1.42 | - | -
L-Valine:2-oxoglutarate aminotransferase | 2-Oxoglutarate + L-Valine ⇌ L-Glutamate + 3-Methyl-2-oxobutanoate | cytosol | 2.6.1.42 | - | -
L-Isoleucine:2-oxoglutarate aminotransferase | 2-Oxoglutarate + L-Isoleucine ⇌ L-Glutamate + 3MOP | cytosol | 2.6.1.42 | - | -
(R)-2,3-Dihydroxy-3-methylbutanoate:NADP+ oxidoreductase (isomerizing) | NADP + (2R)-2,3-dihydroxy-3-methylbutanoate ⇌ H+ + NADPH + (2S)-2-hydroxy-2-methyl-3-oxobutanoate | cytosol | 1.1.1.86, 1.1.1.89 | NZ_CP004387_1_730089_731102 | -
(S)-2-Acetolactate pyruvate-lyase (carboxylating) | TPP + (2S)-2-hydroxy-2-methyl-3-oxobutanoate ⇌ Pyruvate + 2-Hydroxyethyl-ThPP | cytosol | 2.2.1.6, 4.1.3.18 | (NZ_CP004387_1_1315113_1313485 or NZ_CP004387_1_705470_707179) and NZ_CP004387_1_707182_707664 | -
pyruvate:pyruvate acetaldehydetransferase (decarboxylating) | H+ + 2 Pyruvate → CO2 + ALCTT | cytosol | 2.2.1.6, 4.1.3.18 | (NZ_CP004387_1_1315113_1313485 or NZ_CP004387_1_705470_707179) and NZ_CP004387_1_707182_707664 | -
2-Acetolactate pyruvate-lyase (carboxylating) | ALCTT + TPP ⇌ Pyruvate + 2-Hydroxyethyl-ThPP | cytosol | 2.2.1.6, 4.1.3.18 | (NZ_CP004387_1_1315113_1313485 or NZ_CP004387_1_705470_707179) and NZ_CP004387_1_707182_707664 | -
pyruvate:thiamin diphosphate acetaldehydetransferase (decarboxylating) | H+ + Pyruvate + TPP → CO2 + 2-Hydroxyethyl-ThPP | cytosol | 1.2.4.1 | (NZ_CP004387_1_1315113_1313485 or NZ_CP004387_1_705470_707179) and NZ_CP004387_1_707182_707664 | -
(S)-2-Aceto-2-hydroxybutanoate pyruvate-lyase (carboxylating) | 2-Hydroxyethyl-ThPP + 2-Oxobutyrate ⇌ TPP + 2-Aceto-2-hydroxybutanoate | cytosol | 2.2.1.6, 4.1.3.18 | (NZ_CP004387_1_1315113_1313485 or NZ_CP004387_1_705470_707179) and NZ_CP004387_1_707182_707664 | -
(S)-2-Aceto-2-hydroxybutanoate:NADP+ oxidoreductase (isomerizing) | 2-Aceto-2-hydroxybutanoate ⇌ (R)-3-Hydroxy-3-methyl-2-oxopentanoate | cytosol | 1.1.1.86, 1.1.1.89 | NZ_CP004387_1_730089_731102 | -
(R)-2,3-Dihydroxy-3-methylpentanoate:NADP+ oxidoreductase (isomerizing) | NADP + 2,3-Dihydroxy-3-methylvalerate ⇌ H+ + NADPH + (R)-3-Hydroxy-3-methyl-2-oxopentanoate | cytosol | 1.1.1.86, 1.1.1.89 | NZ_CP004387_1_730089_731102 | -
ketol-acid reductoisomerase (2-Acetolactate) | H+ + NADPH + 2-Aceto-2-hydroxybutanoate ⇌ NADP + 2,3-Dihydroxy-3-methylvalerate | cytosol | 1.1.1.86, 1.1.1.89 | NZ_CP004387_1_730089_731102 | -
(R)-2,3-Dihydroxy-3-methylpentanoate hydro-lyase | 2,3-Dihydroxy-3-methylvalerate → H2O + 3MOP | cytosol | 4.2.1.9 | NZ_CP004387_1_466888_465050 | -
dihydroxy-acid dehydratase (2,3-dihydroxy-3-methylpentanoate) | 2,3-Dihydroxy-3-methylvalerate → H2O + (R)-2-Oxo-3-methylpentanoate | cytosol | 4.2.1.9 | NZ_CP004387_1_466888_465050 | -
pyruvate:2-oxobutanoate acetaldehydetransferase (decarboxylating) | H+ + Pyruvate + 2-Oxobutyrate → CO2 + 2-Aceto-2-hydroxybutanoate | cytosol | 2.2.1.6, 4.1.3.18 | (NZ_CP004387_1_1315113_1313485 or NZ_CP004387_1_705470_707179) and NZ_CP004387_1_707182_707664 | -
pyruvate:pyruvate acetaldehydetransferase (decarboxylating) | H+ + 2 Pyruvate → CO2 + (2S)-2-hydroxy-2-methyl-3-oxobutanoate | cytosol | 2.2.1.6, 4.1.3.18 | (NZ_CP004387_1_1315113_1313485 or NZ_CP004387_1_705470_707179) and NZ_CP004387_1_707182_707664 | -
(S)-2-Acetolactate methylmutase | (2S)-2-hydroxy-2-methyl-3-oxobutanoate ⇌ 2-Oxo-3-hydroxyisovalerate | cytosol | 1.1.1.86, 1.1.1.89 | NZ_CP004387_1_730089_731102 | -
(R)-2,3-Dihydroxy-3-methylbutanoate:NADP+ oxidoreductase (isomerizing) | NADP + 2,3-Dihydroxy-isovalerate ⇌ H+ + NADPH + 2-Oxo-3-hydroxyisovalerate | cytosol | 1.1.1.86, 1.1.1.89 | NZ_CP004387_1_730089_731102 | -
2,3-Dihydroxy-3-methylbutanoate:NADP+ oxidoreductase (isomerizing) | H+ + ALCTT + NADPH → NADP + 2,3-Dihydroxy-isovalerate | cytosol | 1.1.1.86, 1.1.1.89 | NZ_CP004387_1_730089_731102 | -
2,3-Dihydroxy-3-methylbutanoate hydro-lyase | 2,3-Dihydroxy-isovalerate → H2O + 3-Methyl-2-oxobutanoate | cytosol | 4.2.1.9 | NZ_CP004387_1_466888_465050 | -
(R)-2,3-Dihydroxy-3-methylbutanoate hydro-lyase | (2R)-2,3-dihydroxy-3-methylbutanoate → H2O + 3-Methyl-2-oxobutanoate | cytosol | 4.2.1.9 | NZ_CP004387_1_466888_465050 | -